Selenocompound metabolism - Bradyrhizobium genosp. A
KEGG pathway bgea00450
Organism: Bradyrhizobium genosp. A (Prokaryotes > Bacteria > Alphaproteobacteria > Bradyrhizobium)
Derived from the reference map by orthology, which does not show that the pathway is active here.
Only part of this genome's gene assignments is listed here.
Class: Metabolism > Metabolism of other amino acids

## Reactions
- Selenate => Adenylyl selenate. ATP + Selenate <=> Diphosphate + Adenylyl selenate (R04929, EC 2.7.7.4). Catalysed by bifunctional enzyme CysN/CysC: cysN (ACP2YP_27805), cysN (ACP2YP_34605), cysC (ACP2YP_35795); sulfate adenylyltransferase subunit 2: cysD (ACP2YP_27800), cysD (ACP2YP_34600), cysD (ACP2YP_35790).
- L-Selenocystathionine => Selenohomocysteine. L-Selenocystathionine + H2O <=> Selenohomocysteine + Ammonia + Pyruvate (R04941, EC 4.4.1.13). Catalysed by cysteine-S-conjugate beta-lyase: metC (ACP2YP_19700), metC (ACP2YP_33415).
- Selenohomocysteine => L-Selenomethionine. Selenohomocysteine + 5-Methyltetrahydropteroyltri-L-glutamate <=> L-Selenomethionine + Tetrahydropteroyltri-L-glutamate (R09365, EC 2.1.1.13). Catalysed by 5-methyltetrahydrofolate--homocysteine methyltransferase: metH (ACP2YP_36090).
- L-Selenomethionine => Selenomethionyl-tRNA(Met). ATP + L-Selenomethionine + tRNA(Met) <=> AMP + Diphosphate + Selenomethionyl-tRNA(Met) (R04773, EC 6.1.1.10). Catalysed by methionyl-tRNA synthetase: metG (ACP2YP_20095).
